PlantCoreMetabolism v2.0.0 (cropsinsilico/tissue-specific-FBA-models): oxidativeethanoldegradationIII
Organism: an organism or community that the file does not name
5 reactions.

1. RXN66-3:NIL (RXN66_3_m), EC 1.2.1.3
   Acetaldehyde + NAD + H2O → Acetate + NADH + 2 H+  (mitochondrion)

2. ACETATE--COA-LIGASE-RXN:acetate--CoA ligase (ACETATE_COA_LIGASE_RXN_p), EC 6.2.1.1
   0.1 aATP + Acetate + 0.9 ATP + CO-A → ACETYL-COA + AMP + 0.45 bPPI + 0.55 PPi + 0.55 H+  (plastid)

3. ACETATE--COA-LIGASE-RXN:acetate--CoA ligase (ACETATE_COA_LIGASE_RXN_x), EC 6.2.1.1
   CO-A + 0.35 aATP + 0.65 ATP + Acetate → 0.65 PPi + 0.35 aPPI + ACETYL-COA + AMP  (peroxisome)

4. RXN66-1:NIL (RXN66_1_c), EC 1.11.1.6
   Ethanol + HYDROGEN-PEROXIDE → 2 H2O + Acetaldehyde  (cytoplasm)

5. RXN66-3:NIL (RXN66_3_c), EC 1.2.1.3
   H2O + Acetaldehyde + NAD → 2 H+ + NADH + Acetate  (cytoplasm)